One subsystem of AGORA2 Escherichia coli 75, a genome-scale metabolic model of Escherichia coli 75, version 2.01: 4 reactions and 8 genes.

reaction | equation | compartment | EC | gene rule | PMID
Diphosphomevalonate Decarboxylase, Cytosol | (R)-5-Diphosphomevalonate + ATP → ADP + CO2 + Isopentenyl diphosphate + phosphate | cytosol | - | WP_000137657.1 | -
Isopentenyl-Diphosphate D-Isomerase | Isopentenyl diphosphate ⇌ Dimethylallyl diphosphate | cytosol | 5.3.3.2 | WP_001192820.1 or EC75_RS11860 | -
(2E,6E)-farnesyl-diphosphate diphosphate-lyase(alpha-farnesene-forming) | Farnesyl diphosphate ⇌ alpha-Farnesene + Diphosphate | cytosol | - | WP_001333535.1 or EC75_RS14985 | -
Mevalonate Kinase (ATP) Cytosol | ATP + (R)-mevalonate → (R)-5-phosphonatomevalonate(3-) + ADP + H+ | cytosol | - | EC75_RS14880 or WP_001219308.1 or EC75_RS23695 | -

Subsystem: Squalene and cholesterol synthesis